Path2Models BMID000000142828: Fatty acid biosynthesis
Organism: Propionibacterium acnes 266
35 reactions and 9 genes.
The model assigns no subsystems; reactions are grouped by the KEGG pathway of their KEGG reaction, so a group may be only a fragment of its pathway. Arrows are two-way because the pipeline did not curate directions.

reaction | equation | compartment | EC | gene rule | PMID
R07765 | H(+) + NADH(2-) + (2E)-Octadecenoyl-[acp] <-> Octadecanoyl-[acyl-carrier protein] + NAD(+) | intracellular | 1.3.1.93 | PAZ_c16210 | -
Hexadecanoyl-[acyl-carrier protein]:malonyl-CoA C-acyltransferase(decarboxylating, oxoacyl- and enoyl-reducing) | H(+) + NADH(2-) + trans-Hexadec-2-enoyl-[acp] <-> NAD(+) + palmitoyl-[acyl-carrier protein] | intracellular | 1.3.1.9, 2.3.1.86 | PAZ_c16210 | -
R07762 | CO(2) + 3-Oxostearoyl-[acp] + holo-[acyl-carrier protein] <-> carboxyacetyl-[acyl-carrier protein] + palmitoyl-[acyl-carrier protein] | intracellular | 2.3.1.179, 2.3.1.199, 2.3.1.41 | PAZ_c10230 | -
Hexadecanoyl-[acyl-carrier protein:malonyl-CoA C-acyltransferase(decarboxylating, oxoacyl- and enoyl-reducing and thioester-hydrolysing) | H(+) + trans-Hexadec-2-enoyl-[acp] + NADPH <-> NADP(+) + palmitoyl-[acyl-carrier protein] | intracellular | 1.3.1.10, 2.3.1.85 | PAZ_c16210 | -
R07763 | H(+) + 3-Oxostearoyl-[acp] + NADPH <-> 3-Hydroxyoctadecanoyl-[acp] + NADP(+) | intracellular | 1.1.1.100 | PAZ_c16220 or PAZ_c18920 | -
(3R)-3-Hydroxypalmitoyl-[acyl-carrier-protein]:NADP+ oxidoreductase | H(+) + 3-oxopalmitoyl-[acyl-carrier protein] + NADPH <-> (3R)-3-Hydroxypalmitoyl-[acyl-carrier protein] + NADP(+) | intracellular | 1.1.1.100, 2.3.1.85, 2.3.1.86 | PAZ_c16220 or PAZ_c18920 | -
(3R)-3-Hydroxytetradecanoyl-[acyl-carrier-protein]:NADP+ oxidoreductase | H(+) + 3-Oxotetradecanoyl-[acp] + NADPH <-> (3R)-3-Hydroxytetradecanoyl-[acyl-carrier protein] + NADP(+) | intracellular | 1.1.1.100, 2.3.1.85, 2.3.1.86 | PAZ_c16220 or PAZ_c18920 | -
(3R)-3-Hydroxydodecanoyl-[acyl-carrier-protein]:NADP+ oxidoreductase | H(+) + 3-Oxododecanoyl-[acp] + NADPH <-> (R)-3-Hydroxydodecanoyl-[acp] + NADP(+) | intracellular | 1.1.1.100, 2.3.1.85, 2.3.1.86 | PAZ_c16220 or PAZ_c18920 | -
(3R)-3-Hydroxydecanoyl-[acyl-carrier-protein]:NADP+ oxidoreductase | H(+) + 3-Oxodecanoyl-[acp] + NADPH <-> (3R)-3-Hydroxydecanoyl-[acyl-carrier protein] + NADP(+) | intracellular | 1.1.1.100, 2.3.1.85, 2.3.1.86 | PAZ_c16220 or PAZ_c18920 | -
(3R)-3-Hydroxyoctanoyl-[acyl-carrier-protein]:NADP+ oxidoreductase | H(+) + 3-Oxooctanoyl-[acp] + NADPH <-> (3R)-3-Hydroxyoctanoyl-[acyl-carrier protein] + NADP(+) | intracellular | 1.1.1.100, 2.3.1.85, 2.3.1.86 | PAZ_c16220 or PAZ_c18920 | -
(3R)-3-Hydroxyhexanoyl-[acyl-carrier-protein]:NADP+ oxidoreductase | H(+) + 3-Oxohexanoyl-[acp] + NADPH <-> (R)-3-Hydroxyhexanoyl-[acp] + NADP(+) | intracellular | 1.1.1.100, 2.3.1.85, 2.3.1.86 | PAZ_c16220 or PAZ_c18920 | -
(3R)-3-Hydroxybutanoyl-[acyl-carrier protein]:NADP+ oxidoreductase | H(+) + acetoacetyl-[acyl-carrier protein] + NADPH <-> NADP(+) + (3R)-3-Hydroxybutanoyl-[acyl-carrier protein] | intracellular | 1.1.1.100, 2.3.1.85, 2.3.1.86 | PAZ_c16220 or PAZ_c18920 | -
Tetradecanoyl-[acyl-carrier protein]:malonyl-CoA C-acyltransferase(decarboxylating, oxoacyl- and enoyl-reducing and thioester-hydrolysing) | H(+) + trans-Tetradec-2-enoyl-[acp] + NADPH <-> NADP(+) + myristoyl-[acyl-carrier protein] | intracellular | 1.3.1.10, 2.3.1.85 | PAZ_c16210 | -
Tetradecanoyl-[acyl-carrier protein]:malonyl-[acyl-carrier-protein] C-acyltransferase (decarboxylating) | CO(2) + 3-oxopalmitoyl-[acyl-carrier protein] + holo-[acyl-carrier protein] <-> carboxyacetyl-[acyl-carrier protein] + myristoyl-[acyl-carrier protein] | intracellular | 2.3.1.179, 2.3.1.180, 2.3.1.41, 2.3.1.85, 2.3.1.86 | PAZ_c10230 | -
Acyl-[acyl-carrier-protein]:malonyl-[acyl-carrier-protein] C-acyltransferase (decarboxylating) | acetyl-[acyl-carrier protein] + carboxyacetyl-[acyl-carrier protein] <-> acetoacetyl-[acyl-carrier protein] + CO(2) + holo-[acyl-carrier protein] | intracellular | 2.3.1.179, 2.3.1.180, 2.3.1.41, 2.3.1.85, 2.3.1.86 | PAZ_c10250 or PAZ_c10230 | -
acetyl-CoA:[acyl-carrier-protein] S-acetyltransferase | CoA + acetyl-[acyl-carrier protein] <-> acetyl-CoA(4-) + holo-[acyl-carrier protein] | intracellular | 2.3.1.179, 2.3.1.180, 2.3.1.38, 2.3.1.41, 2.3.1.85, 2.3.1.86 | PAZ_c10250 | -
dodecanoyl-[acyl-carrier-protein]:malonyl-[acyl-carrier-protein] C-acyltransferase (decarboxylating) | CO(2) + 3-Oxotetradecanoyl-[acp] + holo-[acyl-carrier protein] <-> carboxyacetyl-[acyl-carrier protein] + a dodecanoyl-[acp] | intracellular | 2.3.1.179, 2.3.1.180, 2.3.1.41, 2.3.1.85, 2.3.1.86 | PAZ_c10230 | -
Dodecanoyl-[acyl-carrier protein]:malonyl-CoA C-acyltransferase(decarboxylating, oxoacyl- and enoyl-reducing) | H(+) + NADH(2-) + trans-Dodec-2-enoyl-[acp] <-> a dodecanoyl-[acp] + NAD(+) | intracellular | 1.3.1.9, 2.3.1.86 | PAZ_c16210 | -
Dodecanoyl-[acyl-carrier protein]: malonyl-CoA C-acyltransferase(decarboxylating, oxoacyl- and enoyl-reducing and thioester-hydrolysing) | H(+) + trans-Dodec-2-enoyl-[acp] + NADPH <-> NADP(+) + a dodecanoyl-[acp] | intracellular | 1.3.1.10, 2.3.1.85 | PAZ_c16210 | -
Decanoyl-[acyl-carrier protein]:malonyl-CoA C-acyltransferase(decarboxylating, oxoacyl- and enoyl-reducing and thioester-hydrolysing) | H(+) + trans-Dec-2-enoyl-[acp] + NADPH <-> decanoyl-[acyl-carrier protein] + NADP(+) | intracellular | 1.3.1.10, 2.3.1.85 | PAZ_c16210 | -
Decanoyl-[acyl-carrier protein]:malonyl-[acyl-carrier-protein] C-acyltransferase (decarboxylating) | CO(2) + 3-Oxododecanoyl-[acp] + holo-[acyl-carrier protein] <-> decanoyl-[acyl-carrier protein] + carboxyacetyl-[acyl-carrier protein] | intracellular | 2.3.1.179, 2.3.1.180, 2.3.1.41, 2.3.1.85, 2.3.1.86 | PAZ_c10230 | -
Decanoyl-[acyl-carrier protein]:malonyl-CoA C-acyltransferase(decarboxylating, oxoacyl- and enoyl-reducing) | H(+) + NADH(2-) + trans-Dec-2-enoyl-[acp] <-> decanoyl-[acyl-carrier protein] + NAD(+) | intracellular | 1.3.1.9, 2.3.1.86 | PAZ_c16210 | -
Tetradecanoyl-[acyl-carrier protein]:malonyl-CoA C-acyltransferase(decarboxylating, oxoacyl- and enoyl-reducing) | H(+) + NADH(2-) + trans-Tetradec-2-enoyl-[acp] <-> myristoyl-[acyl-carrier protein] + NAD(+) | intracellular | 1.3.1.9, 2.3.1.86 | PAZ_c16210 | -
Octanoyl-[acyl-carrier protein]:malonyl-CoA C-acyltransferase(decarboxylating, oxoacyl- and enoyl-reducing) | H(+) + NADH(2-) + trans-Oct-2-enoyl-[acp] <-> NAD(+) + octanoyl-[acyl-carrier protein] | intracellular | 1.3.1.9, 2.3.1.86 | PAZ_c16210 | -
Hexanoyl-[acyl-carrier protein]:malonyl-CoA C-acyltransferase(decarboxylating, oxoacyl- and enoyl-reducing) | H(+) + NADH(2-) + trans-Hex-2-enoyl-[acp] <-> Hexanoyl-[acp] + NAD(+) | intracellular | 1.3.1.9, 2.3.1.86 | PAZ_c16210 | -
hexanoyl-[acyl-carrier protein]:malonyl-[acyl-carrier-protein] C-acyltransferase (decarboxylating) | CO(2) + 3-Oxooctanoyl-[acp] + holo-[acyl-carrier protein] <-> carboxyacetyl-[acyl-carrier protein] + Hexanoyl-[acp] | intracellular | 2.3.1.179, 2.3.1.180, 2.3.1.41, 2.3.1.85, 2.3.1.86 | PAZ_c10230 | -
Hexanoyl-[acyl-carrier protein]:oxoacyl- and enoyl-reducing and thioester-hydrolysing) | H(+) + trans-Hex-2-enoyl-[acp] + NADPH <-> Hexanoyl-[acp] + NADP(+) | intracellular | 1.3.1.10, 2.3.1.85 | PAZ_c16210 | -
Octanoyl-[acyl-carrier protein]:malonyl-CoA C-acyltransferase(decarboxylating, oxoacyl- and enoyl-reducing and thioester-hydrolysing) | H(+) + trans-Oct-2-enoyl-[acp] + NADPH <-> NADP(+) + octanoyl-[acyl-carrier protein] | intracellular | 1.3.1.10, 2.3.1.85 | PAZ_c16210 | -
Butyryl-[acyl-carrier protein]:malonyl-CoA C-acyltransferase(decarboxylating, oxoacyl- and enoyl-reducing and thioester-hydrolysing) | H(+) + But-2-enoyl-[acyl-carrier protein] + NADPH <-> Butyryl-[acp] + NADP(+) | intracellular | 1.3.1.10 | PAZ_c16210 | -
butyryl-[acyl-carrier protein]:malonyl-[acyl-carrier-protein] C-acyltransferase (decarboxylating) | CO(2) + 3-Oxohexanoyl-[acp] + holo-[acyl-carrier protein] <-> carboxyacetyl-[acyl-carrier protein] + Butyryl-[acp] | intracellular | 2.3.1.179, 2.3.1.180, 2.3.1.41, 2.3.1.85, 2.3.1.86 | PAZ_c10230 | -
Butyryl-[acyl-carrier protein]:malonyl-CoA C-acyltransferase(decarboxylating, oxoacyl- and enoyl-reducing) | H(+) + NADH(2-) + But-2-enoyl-[acyl-carrier protein] <-> Butyryl-[acp] + NAD(+) | intracellular | 1.3.1.9, 2.3.1.86 | PAZ_c16210 | -
Octanoyl-[acyl-carrier protein]:malonyl-[acyl-carrier-protein] C-acyltransferase (decarboxylating) | CO(2) + 3-Oxodecanoyl-[acp] + holo-[acyl-carrier protein] <-> carboxyacetyl-[acyl-carrier protein] + octanoyl-[acyl-carrier protein] | intracellular | 2.3.1.179, 2.3.1.180, 2.3.1.41, 2.3.1.85, 2.3.1.86 | PAZ_c10230 | -
Malonyl-CoA:[acyl-carrier-protein] S-malonyltransferase | CoA + carboxyacetyl-[acyl-carrier protein] <-> malonyl-CoA(5-) + holo-[acyl-carrier protein] | intracellular | 2.3.1.0, 2.3.1.39, 2.3.1.85, 2.3.1.86 | PAZ_c10260 | -
Acetyl-CoA:carbon-dioxide ligase (ADP-forming) | H(+) + malonyl-CoA(5-) + ADP + phosphate <-> acetyl-CoA(4-) + ATP + bicarbonate | intracellular | 6.4.1.2 | PAZ_c17910 | -
Palmitate:CoA ligase (AMP-forming) | diphosphate(3-) + AMP + palmitoyl-CoA <-> palmitate + CoA + ATP | intracellular | 6.2.1.12, 6.2.1.3 | PAZ_c16910 or PAZ_c23280 | -

Genes: PAZ_c16210, PAZ_c10230, PAZ_c16220, PAZ_c18920, PAZ_c10250, PAZ_c10260, PAZ_c16910, PAZ_c23280, PAZ_c17910